One subsystem of AGORA2 Escherichia coli 2731150, a genome-scale metabolic model of Escherichia coli 2731150, version 2.01: 4 reactions and 2 genes.

1. Coniferyl aldehyde:NADP oxidoreductase
   Coniferaldehyde + H2O + NADP+ ⇌ Ferulate + 2 H+ + NADPH  (cytosol)
   Genes: EC2731150_RS08880 or WP_001735151.1

2. Coniferyl aldehyde:NAD oxidoreductase
   Coniferaldehyde + H2O + NAD+ ⇌ Ferulate + 2 H+ + NADH  (cytosol)
   Genes: EC2731150_RS08880 or WP_001735151.1

3. sinapoyl aldehyde:NADP oxidoreductase
   H2O + NADP+ + Sinapaldehyde ⇌ 2 H+ + NADPH + Sinapate  (cytosol)
   Genes: EC2731150_RS08880 or WP_001735151.1

4. sinapoyl aldehyde:NAD oxidoreductase
   H2O + NAD+ + Sinapaldehyde ⇌ 2 H+ + NADH + Sinapate  (cytosol)
   Genes: WP_001735151.1 or EC2731150_RS08880

Genes: EC2731150_RS08880, WP_001735151.1

Subsystem: Phenylpropanoid biosynthesis